BR_LR_Cellulose (itsamit/BovineGut): Arginine and proline metabolism
Organism: an organism or community that the file does not name
42 reactions and 25 genes.
The model file names no subsystems; reactions are grouped by the subsystem or pathway that their identifiers have in BiGG, VMH, KEGG or MetaCyc, so a group may be only a fragment of its pathway.

1. ATP:L-glutamate 5-phosphotransferase, EC 2.7.2.11
   L-Glutamate + ATP ⇌ L-Glutamyl 5-phosphate + ADP  (c0br)
   Genes: fig|6666666.1104739.peg.1701

2. L glutamate 5 semialdehyde NADP plus 5 oxidoreductase phosphorylating, EC 1.2.1.41
   NADPH + H+ + L-Glutamyl 5-phosphate → NADP + Phosphate + L-Glutamate5-semialdehyde  (c0br)
   Genes: fig|6666666.1104739.peg.339

3. L-glutamate 5-semialdehyde dehydratase (spontaneous)
   L-Glutamate5-semialdehyde → 1-Pyrroline-5-carboxylate + H2O + H+  (c0br)
   Genes: unknown gene

4. L-Proline:NADP+ 5-oxidoreductase, EC 1.5.1.2
   NADP + L-Proline ⇌ NADPH + 2 H+ + 1-Pyrroline-5-carboxylate  (c0br)
   Genes: fig|6666666.1104739.peg.21

5. L-Proline:NAD+ 5-oxidoreductase, EC 1.5.1.2
   NAD + L-Proline ⇌ NADH + 2 H+ + 1-Pyrroline-5-carboxylate  (c0br)
   Genes: fig|6666666.1104739.peg.21

6. Acetyl-CoA:L-glutamate N-acetyltransferase, EC 2.3.1.1
   L-Glutamate + Acetyl-CoA → N-Acetyl-L-glutamate + H+ + CoA  (c0br)
   Genes: fig|6666666.1104739.peg.311

7. ATP:N-acetyl-L-glutamate 5-phosphotransferase, EC 2.7.2.8
   ATP + N-Acetyl-L-glutamate ⇌ ADP + n-acetylglutamyl-phosphate  (c0br)

8. N acetyl L glutamate 5 semialdehyde NADP plus 5 oxidoreductase phosphrylating, EC 1.2.1.38
   n-acetylglutamyl-phosphate + NADPH + H+ → 2-Acetamido-5-oxopentanoate + NADP + Phosphate  (c0br)
   Genes: fig|6666666.1104739.peg.310

9. N2-Acetyl-L-ornithine:2-oxoglutarate aminotransferase, EC 2.6.1.11
   L-Glutamate + 2-Acetamido-5-oxopentanoate → 2-Oxoglutarate + N-Acetylornithine  (c0br)

10. N2-Acetyl-L-ornithine:L-glutamate N-acetyltransferase, EC 2.3.1.35
   N-Acetylornithine + L-Glutamate → Ornithine + N-Acetyl-L-glutamate  (c0br)
   Genes: fig|6666666.1104739.peg.311

11. L ornithine carboxy lyase putrescine forming, EC 4.1.1.17
   Ornithine + H+ → Putrescine + CO2  (c0br)
   Genes: fig|6666666.1104739.peg.1424

12. L Arginine 4 aminobutanoate amidinotransferase, EC 2.1.4.1
   L-Arginine + GABA ⇌ 4-Guanidinobutanoate + Ornithine  (c0br)
   Genes: fig|6666666.1104739.peg.395

13. Carbamoyl-phosphate:L-ornithine carbamoyltransferase, EC 2.1.3.3
   Ornithine + Carbamoylphosphate → Phosphate + H+ + Citrulline  (c0br)
   Genes: fig|6666666.1104739.peg.314

14. N-acetyl-L-citrulline amidohydrolase, EC 3.5.1.16
   H2O + N-Acetyl-L-citrulline ⇌ Acetate + Citrulline  (c0br)

15. carbamoyl-phosphate:N2-acetyl-L-ornithine carbamoyltransferase, EC 2.1.3.9
   Carbamoylphosphate + N-Acetylornithine → N-Acetyl-L-citrulline + Phosphate + H+  (c0br)
   Genes: fig|6666666.1104739.peg.396

16. 1-Pyrroline-4-hydroxy-2-carboxylate aminohydrolase (decyclizing), EC 3.5.4.22
   2,5-Dioxopentanoate + NH3 → 1-Pyrroline-4-hydroxy-2-carboxylate + H2O + H+  (c0br)
   Genes: fig|6666666.1104739.peg.857

17. gamma-glutamyl-gamma aminobutyric acid dehydrogenase, EC 1.2.1.-
   gamma-glutamyl-gamma-butyraldehyde + H2O + NADP → gamma-Glutamyl-GABA + NADPH + 2 H+  (c0br)
   Genes: fig|6666666.1104739.peg.1038

18. 4-aminobutanal:NAD+ 1-oxidoreductase, EC 1.2.1.-, 1.2.1.19, 1.2.1.3
   4-Aminobutanal + H2O + NAD → NADH + 2 H+ + GABA  (c0br)
   Genes: fig|6666666.1104739.peg.1038

19. rxn05126, EC 1.2.1.-
   H2O + NAD + gamma-glutamyl-gamma-butyraldehyde → NADH + 2 H+ + gamma-Glutamyl-GABA  (c0br)
   Genes: fig|6666666.1104739.peg.1038

20. Urea-1-carboxylate amidohydrolase, EC 3.5.1.54
   H2O + 3 H+ + Allophanate → 2 CO2 + 2 NH3  (c0br)
   Genes: (fig|6666666.1104739.peg.1859) and (fig|6666666.1104739.peg.1859)

21. L-Arginine amidinohydrolase, EC 3.5.3.1
   H2O + L-Arginine → Ornithine + Urea  (c0br)

22. gamma-glutamyl-gamma aminobutyric acid dehydrogenase, EC 1.2.1.-
   gamma-glutamyl-gamma-butyraldehyde + H2O + NADP → gamma-Glutamyl-GABA + NADPH + 2 H+  (c0lr)
   Genes: fig|6666666.1104740.peg.1033

23. L-Arginine iminohydrolase, EC 3.5.3.6
   H2O + L-Arginine → NH3 + Citrulline  (c0lr)
   Genes: fig|6666666.1104740.peg.1792 or fig|6666666.1104740.peg.1792

24. 4-Guanidinobutanamide amidohydrolase, EC 3.5.1.4
   4-Guanidinobutanamide + H2O → 4-Guanidinobutanoate + NH3  (c0lr)
   Genes: fig|6666666.1104740.peg.418

25. 4-Guanidinobutanoate amidinohydrolase, EC 3.5.3.7
   H2O + 4-Guanidinobutanoate ⇌ GABA + Urea  (c0lr)
   Genes: fig|6666666.1104740.peg.567

26. L-Proline:NADP+ 5-oxidoreductase, EC 1.5.1.2
   NADP + L-Proline ⇌ NADPH + 2 H+ + 1-Pyrroline-5-carboxylate  (c0lr)
   Genes: fig|6666666.1104740.peg.482

27. L-Proline:NAD+ 5-oxidoreductase, EC 1.5.1.2
   NAD + L-Proline ⇌ NADH + 2 H+ + 1-Pyrroline-5-carboxylate  (c0lr)
   Genes: fig|6666666.1104740.peg.482

28. carbamoyl-phosphate:N2-acetyl-L-ornithine carbamoyltransferase, EC 2.1.3.9
   Carbamoylphosphate + N-Acetylornithine → N-Acetyl-L-citrulline + Phosphate + H+  (c0lr)
   Genes: fig|6666666.1104740.peg.1201

29. 4-aminobutanal:NAD+ 1-oxidoreductase, EC 1.2.1.-, 1.2.1.19, 1.2.1.3
   4-Aminobutanal + H2O + NAD → NADH + 2 H+ + GABA  (c0lr)
   Genes: fig|6666666.1104740.peg.1033

30. rxn05126, EC 1.2.1.-
   H2O + NAD + gamma-glutamyl-gamma-butyraldehyde → NADH + 2 H+ + gamma-Glutamyl-GABA  (c0lr)
   Genes: fig|6666666.1104740.peg.1033

31. N2-succinyl-L-arginine iminohydrolase (decarboxylating), EC 2.6.1.69, 3.5.3.23
   N2-Succinyl-L-arginine + 2 H2O + 2 H+ → N2-Succinyl-L-ornithine + CO2 + 2 NH3  (c0lr)
   Genes: fig|6666666.1104740.peg.1792

32. ATP:L-glutamate 5-phosphotransferase, EC 2.7.2.11
   L-Glutamate + ATP ⇌ L-Glutamyl 5-phosphate + ADP  (c0lr)
   Genes: fig|6666666.1104740.peg.74

33. L glutamate 5 semialdehyde NADP plus 5 oxidoreductase phosphorylating, EC 1.2.1.41
   NADPH + H+ + L-Glutamyl 5-phosphate → NADP + L-Glutamate5-semialdehyde + Phosphate  (c0lr)
   Genes: fig|6666666.1104740.peg.73

34. L-glutamate 5-semialdehyde dehydratase (spontaneous)
   L-Glutamate5-semialdehyde → 1-Pyrroline-5-carboxylate + H2O + H+  (c0lr)
   Genes: unknown gene

35. L-Ornithine:2-oxo-acid aminotransferase, EC 2.6.1.13
   L-Glutamate + L-Glutamate5-semialdehyde → 2-Oxoglutarate + Ornithine  (c0lr)
   Genes: unknown gene

36. N2-Acetyl-L-ornithine:2-oxoglutarate aminotransferase, EC 2.6.1.11
   2-Oxoglutarate + N-Acetylornithine ⇌ L-Glutamate + 2-Acetamido-5-oxopentanoate  (c0lr)

37. Acetyl-CoA:L-glutamate N-acetyltransferase, EC 2.3.1.1
   Acetyl-CoA + L-Glutamate → N-Acetyl-L-glutamate + CoA + H+  (c0lr)
   Genes: fig|6666666.1104740.peg.1513

38. N2-Acetyl-L-ornithine:L-glutamate N-acetyltransferase, EC 2.3.1.35
   N-Acetylornithine + L-Glutamate ⇌ Ornithine + N-Acetyl-L-glutamate  (c0lr)
   Genes: fig|6666666.1104740.peg.1513

39. L ornithine carboxy lyase putrescine forming, EC 4.1.1.17
   Ornithine + H+ → Putrescine + CO2  (c0lr)
   Genes: fig|6666666.1104740.peg.135 or fig|6666666.1104740.peg.1258

40. Carbamoyl-phosphate:L-ornithine carbamoyltransferase, EC 2.1.3.3
   Ornithine + Carbamoylphosphate → Phosphate + H+ + Citrulline  (c0lr)
   Genes: fig|6666666.1104740.peg.1516

41. ATP:N-acetyl-L-glutamate 5-phosphotransferase, EC 2.7.2.8
   ATP + N-Acetyl-L-glutamate ⇌ ADP + n-acetylglutamyl-phosphate  (c0lr)

42. N acetyl L glutamate 5 semialdehyde NADP plus 5 oxidoreductase phosphrylating, EC 1.2.1.38
   n-acetylglutamyl-phosphate + NADPH + H+ → 2-Acetamido-5-oxopentanoate + NADP + Phosphate  (c0lr)
   Genes: fig|6666666.1104740.peg.1512

Genes: fig|6666666.1104739.peg.1701, fig|6666666.1104739.peg.311, fig|6666666.1104739.peg.1424, fig|6666666.1104739.peg.857, fig|6666666.1104739.peg.1038, fig|6666666.1104739.peg.21, fig|6666666.1104739.peg.396, fig|6666666.1104739.peg.395, fig|6666666.1104739.peg.339, fig|6666666.1104739.peg.310, fig|6666666.1104739.peg.1859, fig|6666666.1104739.peg.314, fig|6666666.1104740.peg.74, fig|6666666.1104740.peg.1513, fig|6666666.1104740.peg.135, fig|6666666.1104740.peg.1258, fig|6666666.1104740.peg.1033, fig|6666666.1104740.peg.1792, fig|6666666.1104740.peg.418, fig|6666666.1104740.peg.567, fig|6666666.1104740.peg.482, fig|6666666.1104740.peg.1201, fig|6666666.1104740.peg.73, fig|6666666.1104740.peg.1512, fig|6666666.1104740.peg.1516